One subsystem of C_ramosum (behzadk/ParaGEM), a genome-scale metabolic model of an organism or community that the file does not name: 8 reactions and 6 genes.
The model file names no subsystems; reactions are grouped by the subsystem or pathway that their identifiers have in BiGG, VMH, KEGG or MetaCyc, so a group may be only a fragment of its pathway.

1. Calcium transport via ABC system, EC 3.6.3.8
   ATP [cytosol] + H2O [cytosol] + Calcium [extracellular space] → ADP [cytosol] + Calcium [cytosol] + H+ [cytosol] + Phosphate [cytosol]
   Genes: EDS19336_1

2. NADPH Quinone Reductase (Ubiquinone-8)
   H+ + NADPH + Ubiquinone-8 → NADP+ + Ubiquinol-8  (cytosol)
   Genes: EDS18392_1

3. NADPH Quinone Reductase (2-Demethylmenaquinone-8)
   2-Demethylmenaquinone 8 + H+ + NADPH → 2-Demethylmenaquinol 8 + NADP+  (cytosol)
   Genes: EDS18392_1

4. Nitrate reductase (Ubiquinol-8) (periplasm)
   2 H+ [cytosol] + Nitrate [cytosol] + Ubiquinol-8 [cytosol] → H2O [cytosol] + Nitrite [cytosol] + Ubiquinone-8 [cytosol] + 2 H+ [periplasm]

5. Thioredoxin reductase (NADPH), EC 1.8.1.9
   H+ + NADPH + Oxidized thioredoxin → NADP+ + Reduced thioredoxin  (cytosol)
   Genes: EDS18997_1 or EDS19625_1 or EDS19977_1 or EDS20080_1

6. NADPH Quinone Reductase (Menaquinone-8)
   H+ + Menaquinone 8 + NADPH → Menaquinol 8 + NADP+  (cytosol)
   Genes: EDS18392_1

7. Thiosulfate Dehydrogenase menaquinone 8  periplasm
   Menaquinol 8 [cytosol] + 2 H+ [periplasm] + Thiosulfate [periplasm] → 2 H+ [cytosol] + Menaquinone 8 [cytosol] + Hydrogen sulfide [periplasm] + Sulfite [periplasm]

8. Trithionate Reductase
   Menaquinol 8 [cytosol] + Trithionate [periplasm] → 4 H+ [cytosol] + Menaquinone 8 [cytosol] + Sulfite [periplasm] + Thiosulfate [periplasm]

Subsystem: Oxidative Phosphorylation